One subsystem of Path2Models BMID000000141669, a genome-scale metabolic model of Geobacillus thermoglucosidasius (strain C56-YS93): 32 reactions and 67 genes.
The model assigns no subsystems; reactions are grouped by the KEGG pathway of their KEGG reaction, so a group may be only a fragment of its pathway. Arrows are two-way because the pipeline did not curate directions.

1. 5-phosphoribosylamine:diphosphate phospho-alpha-D-ribosyltransferase (glutamate-amidating), EC 2.4.2.14
   H2O + L-glutamine zwitterion + 5-phosphoribosyl diphosphate ⇌ diphosphate(3-) + 5-phosphonato-D-ribosylaminium(1-) + L-glutamate  (intracellular)
   Genes: Geoth_3645 or MetaCyc_GHH3_3718_MONOMER
   KEGG R01072

2. hydrogen-carbonate:L-glutamine amido-ligase (ADP-forming, carbamate-phosphorylating), EC 6.3.5.5
   H2O + 2 ATP + L-glutamine zwitterion + bicarbonate ⇌ 2 H(+) + carbamoyl phosphate(2-) + 2 ADP + L-glutamate + phosphate  (intracellular)
   Genes: Geoth_2771 or Geoth_2772 or Geoth_3068 or Geoth_3069 or MetaCyc_GHH3_2820_MONOMER or MetaCyc_GHH3_3118_MONOMER
   KEGG R00575

3. carbamoyl-phosphate:L-aspartate carbamoyltransferase, EC 2.1.3.2
   H(+) + N-carbamoyl-L-aspartate(2-) + phosphate ⇌ carbamoyl phosphate(2-) + L-aspartate(1-)  (intracellular)
   Genes: Geoth_2774 or MetaCyc_GHH3_2822_MONOMER
   KEGG R01397

4. IMP:L-aspartate ligase (GDP-forming), EC 6.3.4.4
   H(+) + IMP(2-) + L-aspartate(1-) + GTP ⇌ 2 H(+) + GDP(2-) + N(6)-(1,2-dicarboxylatoethyl)-AMP(4-) + phosphate  (intracellular)
   Genes: Geoth_3926 or MetaCyc_GHH3_4018_MONOMER
   KEGG R01135

5. N6-(1,2-dicarboxyethyl)AMP AMP-lyase (fumarate-forming), EC 4.3.2.2
   AMP + fumarate(2-) ⇌ N(6)-(1,2-dicarboxylatoethyl)-AMP(4-)  (intracellular)
   Genes: Geoth_3650 or MetaCyc_GHH3_3723_MONOMER
   KEGG R01083

6. L-aspartate:L-glutamine amido-ligase (AMP-forming), EC 6.3.5.4
   H2O + ATP + L-glutamine zwitterion + L-aspartate(1-) ⇌ H(+) + diphosphate(3-) + AMP + L-asparagine zwitterion + L-glutamate  (intracellular)
   Genes: Geoth_0813 or Geoth_3126 or Geoth_1431 or Geoth_2482 or Geoth_2483 or Geoth_2519 or Geoth_3356 or MetaCyc_GHH3_848_MONOMER or MetaCyc_GHH3_3175_MONOMER
   KEGG R00578

7. L-Asparagine amidohydrolase, EC 3.5.1.1, 3.5.1.38, 3.5.5.4
   NH4(+) + L-aspartate(1-) ⇌ L-asparagine zwitterion + H2O  (intracellular)
   Genes: Geoth_1431 or Geoth_0813 or Geoth_3126 or MetaCyc_GHH3_1468_MONOMER
   KEGG R00485

8. L-aspartate:ammonia ligase (AMP-forming), EC 6.3.1.1, 6.3.5.4
   H(+) + diphosphate(3-) + AMP + L-asparagine zwitterion ⇌ NH4(+) + ATP + L-aspartate(1-)  (intracellular)
   Genes: Geoth_0813 or Geoth_1431 or Geoth_3126 or MetaCyc_GHH3_848_MONOMER or MetaCyc_GHH3_3175_MONOMER
   KEGG R00483

9. L-Aspartic acid:oxygen oxidoreductase (deaminating), EC 1.4.3.15, 1.4.3.16, 1.4.3.2
   H2O + dioxygen + L-aspartate(1-) ⇌ NH4(+) + hydrogen peroxide + oxaloacetate  (intracellular)
   Genes: Geoth_1039
   KEGG R00357

10. L-Alanine:NAD+ oxidoreductase (deaminating), EC 1.4.1.1
   H2O + L-alanine zwitterion + NAD(+) ⇌ H(+) + NADH(2-) + NH4(+) + pyruvate  (intracellular)
   Genes: Geoth_0696 or Geoth_3883 or MetaCyc_GHH3_731_MONOMER or MetaCyc_GHH3_3976_MONOMER
   KEGG R00396

11. Succinate-semialdehyde:NAD+ oxidoreductase, EC 1.2.1.16, 1.2.1.24
   2 H(+) + NADH(2-) + succinate(2-) ⇌ 4-oxobutanoate + H2O + NAD(+)  (intracellular)
   Genes: Geoth_3496 or MetaCyc_GHH3_3569_MONOMER
   KEGG R00713

12. L-glutamate:NAD+ oxidoreductase (transaminating), EC 1.4.1.14
   H(+) + NADH(2-) + 2-oxoglutarate + L-glutamine zwitterion ⇌ NAD(+) + 2 L-glutamate  (intracellular)
   Genes: Geoth_2482 or Geoth_2483 or Geoth_2519 or Geoth_3356 or Geoth_1429 or Geoth_1498 or Geoth_3610 or Geoth_0813 or Geoth_3126
   KEGG R00093

13. L-Aspartate:2-oxoglutarate aminotransferase, EC 2.6.1.1
   oxaloacetate + L-glutamate ⇌ 2-oxoglutarate + L-aspartate(1-)  (intracellular)
   Genes: Geoth_1498 or MetaCyc_GHH3_645_MONOMER or MetaCyc_GHH3_1535_MONOMER or MetaCyc_GHH3_2933_MONOMER
   KEGG R00355

14. L-Glutamate:NADP+ oxidoreductase (transaminating), EC 1.4.1.13
   H(+) + 2-oxoglutarate + L-glutamine zwitterion + NADPH ⇌ NADP(+) + 2 L-glutamate  (intracellular)
   Genes: Geoth_2482 or Geoth_2483 or Geoth_2519 or Geoth_3356 or Geoth_1429 or Geoth_1498 or Geoth_3610 or Geoth_0813 or Geoth_3126 or MetaCyc_GHH3_2530_MONOMER or MetaCyc_GHH3_2567_MONOMER
   KEGG R00114

15. L-glutamate:NAD+ oxidoreductase (deaminating), EC 1.4.1.2, 1.4.1.3, 1.4.1.4
   H2O + NAD(+) + L-glutamate ⇌ H(+) + NADH(2-) + NH4(+) + 2-oxoglutarate  (intracellular)
   Genes: Geoth_1429 or Geoth_3610 or Geoth_1498 or Geoth_2482 or Geoth_2483 or Geoth_2519 or Geoth_3356 or MetaCyc_GHH3_1466_MONOMER
   KEGG R00243

16. L-Glutamate:NADP+ oxidoreductase (deaminating), EC 1.4.1.13, 1.4.1.2, 1.4.1.3, 1.4.1.4
   H2O + NADP(+) + L-glutamate ⇌ H(+) + NH4(+) + 2-oxoglutarate + NADPH  (intracellular)
   Genes: Geoth_3610 or Geoth_1429 or Geoth_1498 or Geoth_2482 or Geoth_2483 or Geoth_2519 or Geoth_3356 or MetaCyc_GHH3_2530_MONOMER or MetaCyc_GHH3_2567_MONOMER or MetaCyc_GHH3_3683_MONOMER
   KEGG R00248

17. 4-aminobutanoate:2-oxoglutarate aminotransferase, EC 2.6.1.19
   4-oxobutanoate + L-glutamate ⇌ 4-aminobutanoate + 2-oxoglutarate  (intracellular)
   Genes: Geoth_2290 or Geoth_2292 or MetaCyc_GHH3_2340_MONOMER
   KEGG R01648

18. 4-aminobutyrate transaminase (pyruvate dependent), EC 2.6.1.-, 2.6.1.96
   4-oxobutanoate + L-alanine zwitterion ⇌ 4-aminobutanoate + pyruvate  (intracellular)
   Genes: Geoth_2290 or Geoth_2292
   KEGG R10178

19. L-glutamate 1-carboxy-lyase (4-aminobutanoate-forming), EC 4.1.1.15, 4.1.1.19
   H(+) + L-glutamate ⇌ CO(2) + 4-aminobutanoate  (intracellular)
   Genes: MetaCyc_GHH3_2016_MONOMER
   KEGG R00261

20. Carbon-dioxide:ammonia ligase (ADP-forming,carbamate-phosphorylating), EC 6.3.4.16
   3 H(+) + carbamoyl phosphate(2-) + 2 ADP + phosphate ⇌ CO(2) + NH4(+) + H2O + 2 ATP  (intracellular)
   Genes: MetaCyc_GHH3_2819_MONOMER or MetaCyc_GHH3_3117_MONOMER
   KEGG R00149

21. L-Glutamate:ammonia ligase (ADP-forming), EC 6.3.1.2
   H(+) + L-glutamine zwitterion + ADP + phosphate ⇌ NH4(+) + ATP + L-glutamate  (intracellular)
   Genes: Geoth_2572 or Geoth_1539 or MetaCyc_GHH3_2620_MONOMER
   KEGG R00253

22. L-Glutamine amidohydrolase, EC 1.4.1.13, 1.4.7.1, 3.5.1.2, 3.5.1.38, 4.3.3.6, 6.3.5.4, 6.3.5.5
   H2O + L-glutamine zwitterion ⇌ NH4(+) + L-glutamate  (intracellular)
   Genes: Geoth_1539 or Geoth_2572 or MetaCyc_GHH3_848_MONOMER or MetaCyc_GHH3_1585_MONOMER or MetaCyc_GHH3_2530_MONOMER or MetaCyc_GHH3_2531_MONOMER or MetaCyc_GHH3_2567_MONOMER or MetaCyc_GHH3_2820_MONOMER or MetaCyc_GHH3_3118_MONOMER or MetaCyc_GHH3_3175_MONOMER or MetaCyc_GHH3_3430_MONOMER
   KEGG R00256

23. (S)-1-pyrroline-5-carboxylate:NAD+ oxidoreductase, EC 1.5.1.-, 1.5.1.12
   2 H2O + (S)-1-pyrroline-5-carboxylate + NAD(+) ⇌ H(+) + NADH(2-) + L-glutamate  (intracellular)
   Genes: Geoth_3631 or Geoth_3969
   KEGG R00707

24. (S)-1-pyrroline-5-carboxylate:NADP+ oxidoreductase, EC 1.5.1.12
   2 H2O + (S)-1-pyrroline-5-carboxylate + NADP(+) ⇌ H(+) + NADPH + L-glutamate  (intracellular)
   Genes: Geoth_3631 or Geoth_3969 or MetaCyc_GHH3_4061_MONOMER or MetaCyc_GHH3_3704_MONOMER
   KEGG R00708

25. L-glutamine:D-fructose-6-phosphate isomerase (deaminating), EC 2.6.1.16
   L-glutamine zwitterion + beta-D-fructofuranose 6-phosphate(2-) ⇌ 2-ammonio-2-deoxy-D-glucopyranose 6-phosphate(1-) + L-glutamate  (intracellular)
   Genes: Geoth_0178 or Geoth_1392 or Geoth_1857 or Geoth_2447 or MetaCyc_GHH3_198_MONOMER
   KEGG R00768

26. L-Alanine:2-oxoglutarate aminotransferase, EC 2.6.1.2
   pyruvate + L-glutamate ⇌ 2-oxoglutarate + L-alanine zwitterion  (intracellular)
   Genes: Geoth_0696 or Geoth_3883 or Geoth_1498
   KEGG R00258

27. L-Alanine:glyoxylate aminotransferase, EC 2.6.1.44
   pyruvate + glycine ⇌ L-alanine zwitterion + glyoxylate  (intracellular)
   Genes: Geoth_0696 or Geoth_3883
   KEGG R00369

28. L-alanine:oxaloacetate aminotransferase, EC 2.6.1.12
   pyruvate + L-aspartate(1-) ⇌ L-alanine zwitterion + oxaloacetate  (intracellular)
   Genes: Geoth_0696 or Geoth_3883
   KEGG R00400

29. Succinate-semialdehyde:NADP+ oxidoreductase, EC 1.2.1.16, 1.2.1.79
   2 H(+) + succinate(2-) + NADPH ⇌ 4-oxobutanoate + H2O + NADP(+)  (intracellular)
   Genes: Geoth_3496
   KEGG R00714

30. L-Citrulline:L-aspartate ligase (AMP-forming), EC 6.3.4.5
   H(+) + diphosphate(3-) + AMP + (N(omega)-L-arginino)succinate(1-) ⇌ L-citrulline zwitterion + ATP + L-aspartate(1-)  (intracellular)
   Genes: Geoth_0881 or MetaCyc_GHH3_916_MONOMER
   KEGG R01954

31. aspartate racemase, EC 5.1.1.13
   D-aspartate(1-) ⇌ L-aspartate(1-)  (intracellular)
   Genes: MetaCyc_GHH3_211_MONOMER
   KEGG R00491

32. 2-(Nomega-L-arginino)succinate arginine-lyase (fumarate-forming), EC 4.3.2.1
   L-argininium(1+) + fumarate(2-) ⇌ (N(omega)-L-arginino)succinate(1-)  (intracellular)
   Genes: Geoth_0882 or MetaCyc_GHH3_917_MONOMER
   KEGG R01086

Genes: Geoth_3645, MetaCyc_GHH3_3718_MONOMER, Geoth_3650, MetaCyc_GHH3_3723_MONOMER, Geoth_3926, MetaCyc_GHH3_4018_MONOMER, Geoth_2771, Geoth_2772, Geoth_3068, Geoth_3069, MetaCyc_GHH3_2820_MONOMER, MetaCyc_GHH3_3118_MONOMER, Geoth_2774, MetaCyc_GHH3_2822_MONOMER, Geoth_0813, Geoth_3126, Geoth_1431, Geoth_2482, Geoth_2483, Geoth_2519, Geoth_3356, MetaCyc_GHH3_848_MONOMER, MetaCyc_GHH3_3175_MONOMER, MetaCyc_GHH3_1468_MONOMER, Geoth_1039, Geoth_1498, MetaCyc_GHH3_645_MONOMER, MetaCyc_GHH3_1535_MONOMER, MetaCyc_GHH3_2933_MONOMER, Geoth_0881, MetaCyc_GHH3_916_MONOMER, Geoth_0882, MetaCyc_GHH3_917_MONOMER, Geoth_0696, Geoth_3883, MetaCyc_GHH3_731_MONOMER, MetaCyc_GHH3_3976_MONOMER, Geoth_3496, MetaCyc_GHH3_3569_MONOMER, Geoth_1429, Geoth_3610, MetaCyc_GHH3_2530_MONOMER, MetaCyc_GHH3_2567_MONOMER, MetaCyc_GHH3_1466_MONOMER, MetaCyc_GHH3_3683_MONOMER, Geoth_2290, Geoth_2292, MetaCyc_GHH3_2340_MONOMER, Geoth_2572, Geoth_1539, MetaCyc_GHH3_2620_MONOMER, MetaCyc_GHH3_1585_MONOMER, MetaCyc_GHH3_2531_MONOMER, MetaCyc_GHH3_3430_MONOMER, Geoth_3631, Geoth_3969, MetaCyc_GHH3_4061_MONOMER, MetaCyc_GHH3_3704_MONOMER, Geoth_0178, Geoth_1392, Geoth_1857, Geoth_2447, MetaCyc_GHH3_198_MONOMER, MetaCyc_GHH3_211_MONOMER, MetaCyc_GHH3_2016_MONOMER, MetaCyc_GHH3_2819_MONOMER, MetaCyc_GHH3_3117_MONOMER

Subsystem: Alanine, aspartate and glutamate metabolism